Glutathione metabolism in Staphylococcus aureus subsp aureus CIG1057
Subsystem of AGORA2 Staphylococcus aureus subsp aureus CIG1057, a genome-scale metabolic model of Staphylococcus aureus subsp aureus CIG1057, version 2.01. It holds 6 reactions and 4 genes.

1. (5-Glutamyl)-peptide:amino-acid 5-glutamyltransferase, EC 2.3.2.2
   L-3-Cyanoalanine + L-glutamate + proton ⇌ gamma-Glutamyl-beta-cyanoalanine + Water  (cytosol)
   Genes: SACIG1057_RS08095
   MetaNetX MNXR74185

2. (5-Glutamyl)-peptide:amino-acid 5-glutamyltransferase, EC 2.3.2.2
   L-3-Cyanoalanine + L-glutamate + 2 proton → gamma-Glutamyl-3-aminopropiononitrile + Carbon dioxide + Water  (cytosol)
   Genes: SACIG1057_RS08095
   MetaNetX MNXR79647

3. Alanyl Aminopeptidase (Cys-Gly), EC 3.4.11.1, 3.4.11.2, 3.4.11.23, 3.4.13.-, 3.4.13.18
   L-cysteinylglycine + Water → L-cysteine + Glycine  (cytosol)
   Genes: SACIG1057_RS13055 or SACIG1057_RS11640 or SACIG1057_RS16130
   Rhea 28786; KEGG R00899; MetaNetX MNXR95828

4. Gamma-Glutamylcysteine Synthetase, EC 6.3.2.2
   ATP + L-cysteine + L-glutamate → ADP + gamma-L-Glutamyl-L-cysteine + proton + hydrogenphosphate  (cytosol)
   Rhea 13288; KEGG R00894; MetaNetX MNXR100074

5. Glutathione Synthetase, EC 6.3.2.3
   ATP + gamma-L-Glutamyl-L-cysteine + Glycine → ADP + Reduced glutathione + proton + hydrogenphosphate  (cytosol)
   Rhea 13560; KEGG R00497; MetaNetX MNXR100450

6. Gamma-glutamyltransferase, EC 2.3.2.2
   L-cysteinylglycine + L-glutamate → Reduced glutathione + Water  (cytosol)
   Genes: SACIG1057_RS08095
   MetaNetX MNXR31648